Pathway: Metabolic pathways - Leptospira interrogans serovar Linhai (part 2 of 6)
KEGG pathway lis01100
Organism: Leptospira interrogans serovar Linhai (Prokaryotes > Bacteria > Spirochaetota > Leptospira)
Derived from the reference map by orthology, which does not show that the pathway is active here.

## Biotin biosynthesis, pimeloyl-ACP/CoA => biotin (module M00123, complete in this genome)
1) Pimeloyl-[acyl-carrier protein] <=> 8-Amino-7-oxononanoate. Pimeloyl-[acyl-carrier protein] + L-Alanine <=> 8-Amino-7-oxononanoate + Acyl-carrier protein + CO2 (R10124, EC 2.3.1.47). Catalysed by 8-amino-7-oxononanoate synthase: bioF (LIL_11905).
2) New starting compound: Pimeloyl-CoA <=> 8-Amino-7-oxononanoate. Pimeloyl-CoA + L-Alanine <=> 8-Amino-7-oxononanoate + CoA + CO2 (R03210, EC 2.3.1.47). Catalysed by 8-amino-7-oxononanoate synthase: bioF.
3) 8-Amino-7-oxononanoate <=> 7,8-Diaminononanoate. S-Adenosyl-L-methionine + 8-Amino-7-oxononanoate <=> S-Adenosyl-4-methylthio-2-oxobutanoate + 7,8-Diaminononanoate (R03231, EC 2.6.1.62). Catalysed by adenosylmethionine---8-amino-7-oxononanoate aminotransferase: bioA1 (LIL_11903).
4) 7,8-Diaminononanoate <=> Dethiobiotin. ATP + 7,8-Diaminononanoate + CO2 <=> ADP + Orthophosphate + Dethiobiotin (R03182, EC 6.3.3.3). Catalysed by dethiobiotin synthetase: bioD (LIL_11904).
5) Dethiobiotin <=> Biotin. Dethiobiotin + Sulfur donor + 2 S-Adenosyl-L-methionine + 2 e- + 2 H+ <=> Biotin + 2 L-Methionine + 2 5'-Deoxyadenosine (R01078, EC 2.8.1.6). Catalysed by biotin synthase: bioB (LIL_11902).

## GDP-D-Rha4N biosynthesis, Fru-6P => GDP-D-Rha4N (module M01006, complete in this genome)
1) D-Fructose 6-phosphate <=> D-Mannose 6-phosphate. D-Mannose 6-phosphate <=> D-Fructose 6-phosphate (R00772, EC 5.3.1.8). Catalysed by mannose-6-phosphate isomerase: manA (LIL_13032).
2) D-Mannose 6-phosphate <=> D-Mannose 1-phosphate (R01818, EC 5.4.2.8). Catalysed by phosphomannomutase: manB1 (LIL_10451).
3) D-Mannose 1-phosphate <=> GDP-mannose. GTP + D-Mannose 1-phosphate <=> Diphosphate + GDP-mannose (R00885, EC 2.7.7.13). Catalysed by mannose-1-phosphate guanylyltransferase: gcd1 (LIL_12324); mannose-1-phosphate guanylyltransferase: manC (LIL_12371).
4) GDP-mannose <=> GDP-4-dehydro-6-deoxy-D-mannose. GDP-mannose <=> GDP-4-dehydro-6-deoxy-D-mannose + H2O (R00888, EC 4.2.1.47). Catalysed by GDPmannose 4,6-dehydratase: gmd (LIL_13266).
5) GDP-4-dehydro-6-deoxy-D-mannose <=> GDP-4-amino-4,6-dideoxy-alpha-D-mannose. GDP-4-amino-4,6-dideoxy-alpha-D-mannose + 2-Oxoglutarate <=> GDP-4-dehydro-6-deoxy-D-mannose + L-Glutamate (R10460, EC 2.6.1.102). Catalysed by perosamine synthetase: wecE6 (LIL_13138).

## Adenine ribonucleotide biosynthesis, IMP => ADP,ATP (module M00049, complete in this genome)
1) IMP <=> N6-(1,2-Dicarboxyethyl)-AMP. GTP + IMP + L-Aspartate <=> GDP + Orthophosphate + N6-(1,2-Dicarboxyethyl)-AMP (R01135, EC 6.3.4.4). Catalysed by adenylosuccinate synthase: purA (LIL_11048).
2) N6-(1,2-Dicarboxyethyl)-AMP <=> AMP. N6-(1,2-Dicarboxyethyl)-AMP <=> Fumarate + AMP (R01083, EC 4.3.2.2). Catalysed by adenylosuccinate lyase: purB.
3) AMP <=> ADP. ATP + AMP <=> 2 ADP (R00127, EC 2.7.4.3). Catalysed by adenylate kinase: adk (LIL_12946).
4) ADP <=> ATP. ATP + NDP <=> ADP + Nucleoside triphosphate (R00331, EC 2.7.4.6). Catalysed by nucleoside-diphosphate kinase: ndk.

## CMP-KDO biosynthesis, ribulose-5P => CMP-KDO (module M00063, complete in this genome)
1) D-Ribulose 5-phosphate <=> D-Arabinose 5-phosphate. D-Arabinose 5-phosphate <=> D-Ribulose 5-phosphate (R01530, EC 5.3.1.13). Catalysed by arabinose-5-phosphate isomerase: gutQ (LIL_10042).
2) D-Arabinose 5-phosphate <=> 3-Deoxy-D-manno-octulosonate 8-phosphate. 3-Deoxy-D-manno-octulosonate 8-phosphate + Orthophosphate <=> Phosphoenolpyruvate + D-Arabinose 5-phosphate + H2O (R03254, EC 2.5.1.55). Catalysed by 2-dehydro-3-deoxyphosphooctonate aldolase (KDO 8-P synthase): kdsA1 (LIL_11661), kdsA2 (LIL_12291).
3) 3-Deoxy-D-manno-octulosonate 8-phosphate <=> 3-Deoxy-D-manno-octulosonate. 3-Deoxy-D-manno-octulosonate 8-phosphate + H2O <=> 3-Deoxy-D-manno-octulosonate + Orthophosphate (R03350, EC 3.1.3.45). Catalysed by 3-deoxy-D-manno-octulosonate 8-phosphate phosphatase (KDO 8-P phosphatase): kdsC (LIL_12281).
4) 3-Deoxy-D-manno-octulosonate <=> CMP-3-deoxy-D-manno-octulosonate. CTP + 3-Deoxy-D-manno-octulosonate <=> Diphosphate + CMP-3-deoxy-D-manno-octulosonate (R03351, EC 2.7.7.38). Catalysed by 3-deoxy-manno-octulosonate cytidylyltransferase (CMP-KDO synthetase): kdsB1 (LIL_10635), kdsB2 (LIL_12283).

## Coenzyme A biosynthesis, pantothenate => CoA (module M00120, complete in this genome)
1) Pantothenate <=> D-4'-Phosphopantothenate. ATP + Pantothenate <=> ADP + D-4'-Phosphopantothenate (R03018, EC 2.7.1.33). Catalysed by type III pantothenate kinase: LIL_12881.
2) D-4'-Phosphopantothenate <=> (R)-4'-Phosphopantothenoyl-L-cysteine. CTP + D-4'-Phosphopantothenate + L-Cysteine <=> CMP + Diphosphate + (R)-4'-Phosphopantothenoyl-L-cysteine (R04231, EC 6.3.2.5). Catalysed by phosphopantothenate---cysteine ligase (CTP): dfp (LIL_13241).
3) (R)-4'-Phosphopantothenoyl-L-cysteine <=> Pantetheine 4'-phosphate. (R)-4'-Phosphopantothenoyl-L-cysteine <=> Pantetheine 4'-phosphate + CO2 (R03269, EC 4.1.1.36). Catalysed by phosphopantothenoylcysteine decarboxylase: LIL_13242.
4) Pantetheine 4'-phosphate <=> Dephospho-CoA. ATP + Pantetheine 4'-phosphate <=> Diphosphate + Dephospho-CoA (R03035, EC 2.7.7.3). Catalysed by pantetheine-phosphate adenylyltransferase: coaD (LIL_13427).
5) Dephospho-CoA <=> CoA. ATP + Dephospho-CoA <=> ADP + CoA (R00130, EC 2.7.1.24). Catalysed by dephospho-CoA kinase: coaE (LIL_13189).

## Isoleucine biosynthesis, pyruvate => 2-oxobutanoate (module M00535, complete in this genome)
1) Pyruvate <=> (R)-2-Methylmalate. Acetyl-CoA + Pyruvate + H2O <=> (R)-2-Methylmalate + CoA (R07399, EC 2.3.3.21). Catalysed by (R)-citramalate synthase: leuA2 (LIL_11716).
2) (R)-2-Methylmalate <=> 2-Methylmaleate. (R)-2-Methylmalate <=> 2-Methylmaleate + H2O (R03896, EC 4.2.1.35). Catalysed by 3-isopropylmalate/(R)-2-methylmalate dehydratase large subunit: leuC (LIL_11946); 3-isopropylmalate/(R)-2-methylmalate dehydratase small subunit: leuD (LIL_11945).
3) 2-Methylmaleate <=> D-erythro-3-Methylmalate. 2-Methylmaleate + H2O <=> D-erythro-3-Methylmalate (R03898, EC 4.2.1.35). Catalysed by 3-isopropylmalate/(R)-2-methylmalate dehydratase large subunit: leuC; 3-isopropylmalate/(R)-2-methylmalate dehydratase small subunit: leuD.
4) D-erythro-3-Methylmalate <=> 2-Oxobutanoate. 2-Oxobutanoate + CO2 + NADH + H+ <=> D-erythro-3-Methylmalate + NAD+ (R00994, EC 1.1.1.85). Catalysed by 3-isopropylmalate dehydrogenase: leuB1 (LIL_11892).

## Glycine cleavage system (module M00621, complete in this genome)
1) Glycine + Lipoylprotein <=> [Protein]-S8-aminomethyldihydrolipoyllysine + CO2 (R03425, EC 1.4.4.2). Catalysed by glycine cleavage system P protein (glycine dehydrogenase): gcvP (LIL_10310).
2) [Protein]-S8-aminomethyldihydrolipoyllysine + Tetrahydrofolate <=> Dihydrolipoylprotein + 5,10-Methylenetetrahydrofolate + Ammonia (R04125, EC 2.1.2.10). Catalysed by glycine cleavage system T protein (aminomethyltransferase): gcvT (LIL_10312).
3) Dihydrolipoylprotein <=> Lipoylprotein. Dihydrolipoylprotein + NAD+ <=> Lipoylprotein + NADH + H+ (R03815, EC 1.8.1.4). Catalysed by dihydrolipoyl dehydrogenase: lpd1, lpd3.
4) From the substrate of step 2: Glycine + Tetrahydrofolate <=> Ammonia + 5,10-Methylenetetrahydrofolate. Glycine + Tetrahydrofolate + NAD+ <=> 5,10-Methylenetetrahydrofolate + Ammonia + CO2 + NADH + H+ (R01221, EC 1.4.1.27). Catalysed by glycine cleavage system P protein (glycine dehydrogenase): gcvP; dihydrolipoyl dehydrogenase: lpd1, lpd3; glycine cleavage system T protein (aminomethyltransferase): gcvT; glycine cleavage system H protein: gcvH (LIL_10311).

## Leucine biosynthesis, 2-oxoisovalerate => 2-oxoisocaproate (module M00432, complete in this genome)
1) 3-Methyl-2-oxobutanoic acid + Acetyl-CoA <=> alpha-Isopropylmalate. alpha-Isopropylmalate + CoA <=> Acetyl-CoA + 3-Methyl-2-oxobutanoic acid + H2O (R01213, EC 2.3.3.13). Catalysed by 2-isopropylmalate synthase: leuA1 (LIL_10407), leuA3 (LIL_11850).
2) alpha-Isopropylmalate => (2R,3S)-3-Isopropylmalate. alpha-Isopropylmalate <=> 2-Isopropylmaleate + H2O (R03968, EC 4.2.1.33). Catalysed by 3-isopropylmalate/(R)-2-methylmalate dehydratase large subunit: leuC; 3-isopropylmalate/(R)-2-methylmalate dehydratase small subunit: leuD. Then: (2R,3S)-3-Isopropylmalate <=> 2-Isopropylmaleate + H2O (R04001, EC 4.2.1.33). Catalysed by 3-isopropylmalate/(R)-2-methylmalate dehydratase large subunit: leuC; 3-isopropylmalate/(R)-2-methylmalate dehydratase small subunit: leuD.
3) (2R,3S)-3-Isopropylmalate <=> 4-Methyl-2-oxopentanoate. (2R,3S)-3-Isopropylmalate + NAD+ <=> (2S)-2-Isopropyl-3-oxosuccinate + NADH + H+ (R04426, EC 1.1.1.85). Catalysed by 3-isopropylmalate dehydrogenase: leuB1. Then: 4-Methyl-2-oxopentanoate + CO2 <=> (2S)-2-Isopropyl-3-oxosuccinate (R01652). Non-enzymatic.

## dTDP-L-Rha biosynthesis, Glc-1P => dTDP-L-Rha (module M00793, complete in this genome)
1) D-Glucose 1-phosphate <=> dTDP-glucose. dTTP + D-Glucose 1-phosphate <=> Diphosphate + dTDP-glucose (R02328, EC 2.7.7.24). Catalysed by glucose-1-phosphate thymidylyltransferase: LIL_10449, rfbA (LIL_12257).
2) dTDP-glucose <=> dTDP-4-oxo-6-deoxy-D-glucose. dTDP-glucose <=> dTDP-4-oxo-6-deoxy-D-glucose + H2O (R06513, EC 4.2.1.46). Catalysed by dTDP-glucose 4,6-dehydratase: rfbB2 (LIL_12258).
3) dTDP-4-oxo-6-deoxy-D-glucose <=> dTDP-4-dehydro-beta-L-rhamnose (R06514, EC 5.1.3.13). Catalysed by dTDP-4-dehydrorhamnose 3,5-epimerase: rfbC (LIL_12260).
4) dTDP-4-dehydro-beta-L-rhamnose <=> dTDP-L-rhamnose. dTDP-L-rhamnose + NADP+ <=> dTDP-4-dehydro-beta-L-rhamnose + NADPH + H+ (R02777, EC 1.1.1.133). Catalysed by dTDP-4-dehydrorhamnose reductase: rfbD1 (LIL_12259), rfbD2 (LIL_12304).

## Lipoic acid biosynthesis, plants and bacteria, octanoyl-ACP => dihydrolipoyl-E2/H (module M00881, complete in this genome)
1) Octanoyl-[acp] <=> [Lipoyl-carrier protein E2]-N6-octanoyl-L-lysine. Octanoyl-[acp] + Lipoyl-carrier protein E2 <=> [Lipoyl-carrier protein E2]-N6-octanoyl-L-lysine + Acyl-carrier protein (R12427, EC 2.3.1.181). Catalysed by lipoyl(octanoyl) transferase: lipB (LIL_12203).
2) [Lipoyl-carrier protein E2]-N6-octanoyl-L-lysine <=> Enzyme N6-(dihydrolipoyl)lysine. [Lipoyl-carrier protein E2]-N6-octanoyl-L-lysine + [Fe-S] cluster scaffold protein carrying a [4Fe-4S]2+ cluster + 2 S-Adenosyl-L-methionine + 2 Reduced [2Fe-2S] ferredoxin + 8 H+ <=> Enzyme N6-(dihydrolipoyl)lysine + [Fe-S] cluster scaffold protein + 2 Hydrogen sulfide + 4 Fe2+ + 2 L-Methionine + 2 5'-Deoxyadenosine + 2 Oxidized [2Fe-2S] ferredoxin (R12423, EC 2.8.1.8). Catalysed by lipoyl synthase: lipA (LIL_11769).
3) From the substrate of step 1: Octanoyl-[acp] <=> [Glycine cleavage system H]-N6-octanoyl-L-lysine. Octanoyl-[acp] + Glycine cleavage system H <=> [Glycine cleavage system H]-N6-octanoyl-L-lysine + Acyl-carrier protein (R12428, EC 2.3.1.181). Catalysed by lipoyl(octanoyl) transferase: lipB.
4) [Glycine cleavage system H]-N6-octanoyl-L-lysine <=> Dihydrolipoylprotein. [Glycine cleavage system H]-N6-octanoyl-L-lysine + [Fe-S] cluster scaffold protein carrying a [4Fe-4S]2+ cluster + 2 S-Adenosyl-L-methionine + 2 Reduced [2Fe-2S] ferredoxin + 8 H+ <=> Dihydrolipoylprotein + [Fe-S] cluster scaffold protein + 2 Hydrogen sulfide + 4 Fe2+ + 2 L-Methionine + 2 5'-Deoxyadenosine + 2 Oxidized [2Fe-2S] ferredoxin (R12424, EC 2.8.1.8). Catalysed by lipoyl synthase: lipA.

## UDP-L-FucNAc biosynthesis, UDP-GlcNAc => UDP-L-FucNAc (module M00923, complete in this genome)
1) UDP-N-acetyl-alpha-D-glucosamine <=> UDP-2-acetamido-2,6-dideoxy-beta-L-arabino-hexos-4-ulose. UDP-N-acetyl-alpha-D-glucosamine <=> UDP-2-acetamido-2,6-dideoxy-beta-L-arabino-hexos-4-ulose + H2O (R09697, EC 4.2.1.115). Catalysed by UDP-N-acetylglucosamine 4,6-dehydratase: LIL_12275.
2) UDP-2-acetamido-2,6-dideoxy-beta-L-arabino-hexos-4-ulose <=> UDP-2-acetamido-2,6-dideoxy-beta-L-lyxo-4-hexulose (R12553, EC 1.1.1.367). Catalysed by UDP-2-acetamido-2,6-beta-L-arabino-hexul-4-ose reductase: wcaG3 (LIL_12274).
3) UDP-2-acetamido-2,6-dideoxy-beta-L-lyxo-4-hexulose <=> UDP-2-acetamido-2,6-dideoxy-beta-L-talose. UDP-2-acetamido-2,6-dideoxy-beta-L-lyxo-4-hexulose + NADPH + H+ <=> UDP-2-acetamido-2,6-dideoxy-beta-L-talose + NADP+ (R12552, EC 1.1.1.367). Catalysed by UDP-2-acetamido-2,6-beta-L-arabino-hexul-4-ose reductase: wcaG3.
4) UDP-2-acetamido-2,6-dideoxy-beta-L-talose <=> UDP-N-acetyl-beta-L-fucosamine (R10676, EC 5.1.3.28). Catalysed by UDP-N-acetyl-L-fucosamine synthase: wecB (LIL_12273).

## Thiamine salvage pathway, HMP/HET => TMP (module M00899, complete in this genome)
1) 5-(2-Hydroxyethyl)-4-methylthiazole <=> 4-Methyl-5-(2-phosphooxyethyl)thiazole. ATP + 5-(2-Hydroxyethyl)-4-methylthiazole <=> ADP + 4-Methyl-5-(2-phosphooxyethyl)thiazole (R04448, EC 2.7.1.50). Catalysed by hydroxyethylthiazole kinase: thiM1 (LIL_10818), thiM2 (LIL_10825), thiM3 (LIL_10832), thiM4 (LIL_10839), thiM5 (LIL_10846), thiM6 (LIL_10853), thiM7 (LIL_10860), thiM8 (LIL_10867), thiM9 (LIL_10874).
2) New starting compound: 4-Amino-5-hydroxymethyl-2-methylpyrimidine <=> 4-Amino-2-methyl-5-(phosphooxymethyl)pyrimidine. ATP + 4-Amino-5-hydroxymethyl-2-methylpyrimidine <=> ADP + 4-Amino-2-methyl-5-(phosphooxymethyl)pyrimidine (R03471, EC 2.7.1.49). Catalysed by hydroxymethylpyrimidine/phosphomethylpyrimidine kinase: thiD (LIL_10119).
3) 4-Amino-2-methyl-5-(phosphooxymethyl)pyrimidine <=> 4-Amino-5-hydroxymethyl-2-methylpyrimidine diphosphate. ATP + 4-Amino-2-methyl-5-(phosphooxymethyl)pyrimidine <=> ADP + 4-Amino-5-hydroxymethyl-2-methylpyrimidine diphosphate (R04509, EC 2.7.4.7). Catalysed by hydroxymethylpyrimidine/phosphomethylpyrimidine kinase: thiD.
4) 4-Amino-5-hydroxymethyl-2-methylpyrimidine diphosphate + 4-Methyl-5-(2-phosphooxyethyl)thiazole <=> Thiamin monophosphate. 4-Amino-5-hydroxymethyl-2-methylpyrimidine diphosphate + 4-Methyl-5-(2-phosphooxyethyl)thiazole <=> Diphosphate + Thiamin monophosphate (R03223, EC 2.5.1.3). Catalysed by thiamine-phosphate pyrophosphorylase: thiE (LIL_12036).

## Serine biosynthesis, glycerate-3P => serine (module M00020, complete in this genome)
1) 3-Phospho-D-glycerate <=> 3-Phosphonooxypyruvate. 3-Phospho-D-glycerate + NAD+ <=> 3-Phosphonooxypyruvate + NADH + H+ (R01513, EC 1.1.1.95). Catalysed by D-3-phosphoglycerate dehydrogenase / 2-oxoglutarate reductase: serA2 (LIL_12111).
2) 3-Phosphonooxypyruvate <=> O-Phospho-L-serine. O-Phospho-L-serine + 2-Oxoglutarate <=> 3-Phosphonooxypyruvate + L-Glutamate (R04173, EC 2.6.1.52). Catalysed by phosphoserine aminotransferase: serC (LIL_10316).
3) O-Phospho-L-serine <=> L-Serine. O-Phospho-L-serine + H2O <=> L-Serine + Orthophosphate (R00582, EC 3.1.3.3). Catalysed by phosphoserine phosphatase: serB (LIL_11899).

## Proline biosynthesis, glutamate => proline (module M00015, complete in this genome)
1) L-Glutamate <=> L-Glutamyl 5-phosphate. ATP + L-Glutamate <=> ADP + L-Glutamyl 5-phosphate (R00239, EC 2.7.2.11). Catalysed by glutamate 5-kinase: proB (LIL_12862).
2) L-Glutamyl 5-phosphate <=> L-Glutamate 5-semialdehyde. L-Glutamate 5-semialdehyde + Orthophosphate + NADP+ <=> L-Glutamyl 5-phosphate + NADPH + H+ (R03313, EC 1.2.1.41). Catalysed by glutamate-5-semialdehyde dehydrogenase: proA (LIL_12861).
3) L-Glutamate 5-semialdehyde <=> (S)-1-Pyrroline-5-carboxylate. L-Glutamate 5-semialdehyde <=> (S)-1-Pyrroline-5-carboxylate + H2O (R03314). Non-enzymatic.
4) (S)-1-Pyrroline-5-carboxylate <=> L-Proline. L-Proline + NADP+ <=> (S)-1-Pyrroline-5-carboxylate + NADPH + H+ (R01251, EC 1.5.1.2). Catalysed by pyrroline-5-carboxylate reductase: proC (LIL_12403).

## UDP-Glc biosynthesis, Glc => UDP-Glc (module M00549, complete in this genome)
1) alpha-D-Glucose <=> alpha-D-Glucose 6-phosphate. Reaction R01786 (nagC), as in step 1 of module M00001.
2) alpha-D-Glucose 6-phosphate <=> D-Glucose 1-phosphate. D-Glucose 1-phosphate <=> alpha-D-Glucose 6-phosphate (R00959, EC 5.4.2.2). Catalysed by phosphoglucomutase: manB2 (LIL_11890).
3) D-Glucose 1-phosphate <=> UDP-glucose. UTP + D-Glucose 1-phosphate <=> Diphosphate + UDP-glucose (R00289, EC 2.7.7.9). Catalysed by UTP--glucose-1-phosphate uridylyltransferase: galF (LIL_20213).

## Phosphatidylethanolamine (PE) biosynthesis, PA => PS => PE (module M00093, complete in this genome)
1) Phosphatidate <=> CDP-diacylglycerol. CTP + Phosphatidate <=> Diphosphate + CDP-diacylglycerol (R01799, EC 2.7.7.41). Catalysed by phosphatidate cytidylyltransferase: cdsA (LIL_10939).
2) CDP-diacylglycerol <=> Phosphatidylserine. CDP-diacylglycerol + L-Serine <=> CMP + Phosphatidylserine (R01800, EC 2.7.8.8). Catalysed by CDP-diacylglycerol---serine O-phosphatidyltransferase: pssA (LIL_12430).
3) Phosphatidylserine <=> Phosphatidylethanolamine. Phosphatidylserine <=> Phosphatidylethanolamine + CO2 (R02055, EC 4.1.1.65). Catalysed by phosphatidylserine decarboxylase: alsT (LIL_11488).

## Arginine biosynthesis, ornithine => arginine (module M00844, complete in this genome)
1) Carbamoyl phosphate + L-Ornithine <=> L-Citrulline. Carbamoyl phosphate + L-Ornithine <=> Orthophosphate + L-Citrulline (R01398, EC 2.1.3.3). Catalysed by ornithine carbamoyltransferase: argF (LIL_11320).
2) L-Citrulline + L-Aspartate <=> N-(L-Arginino)succinate. ATP + L-Citrulline + L-Aspartate <=> AMP + Diphosphate + N-(L-Arginino)succinate (R01954, EC 6.3.4.5). Catalysed by argininosuccinate synthase: argG (LIL_13426).
3) N-(L-Arginino)succinate <=> L-Arginine + Fumarate. N-(L-Arginino)succinate <=> Fumarate + L-Arginine (R01086, EC 4.3.2.1). Catalysed by argininosuccinate lyase: argH (LIL_11963).

## GDP-D-Rha biosynthesis, GDP-Man => GDP-D-Rha (module M01018, complete in this genome)
1) GDP-mannose <=> GDP-4-dehydro-6-deoxy-D-mannose. Reaction R00888 (gmd), as in step 4 of module M01006.
2) GDP-4-dehydro-6-deoxy-D-mannose <=> GDP-6-deoxy-D-mannose. GDP-6-deoxy-D-mannose + NAD+ <=> GDP-4-dehydro-6-deoxy-D-mannose + NADH + H+ (R03397, EC 1.1.1.281). Catalysed by GDP-4-dehydro-6-deoxy-D-mannose reductase: rfbB1 (LIL_10203). Alternatively: GDP-6-deoxy-D-mannose + NADP+ <=> GDP-4-dehydro-6-deoxy-D-mannose + NADPH + H+ (R03399, EC 1.1.1.281). Catalysed by GDP-4-dehydro-6-deoxy-D-mannose reductase: rfbB1.

## Cysteine biosynthesis, serine => cysteine (module M00021, complete in this genome)
1) L-Serine <=> O-Acetyl-L-serine. L-Serine + Acetyl-CoA <=> O-Acetyl-L-serine + CoA (R00586, EC 2.3.1.30). Catalysed by serine O-acetyltransferase: cysE (LIL_10057), cysE (LIL_40045).
2) O-Acetyl-L-serine + Hydrogen sulfide <=> L-Cysteine. O-Acetyl-L-serine + Hydrogen sulfide <=> L-Cysteine + Acetate (R00897, EC 2.5.1.47). Catalysed by cysteine synthase: cysK2 (LIL_12213).

## beta-Oxidation (module M00087, partly present)
1) Palmitoyl-CoA <=> trans-Hexadec-2-enoyl-CoA. Palmitoyl-CoA + FAD <=> trans-Hexadec-2-enoyl-CoA + FADH2 (R01279, EC 1.3.8.7). Catalysed by acyl-CoA dehydrogenase: caiA3 (LIL_10591), caiA4 (LIL_10875), caiA5 (LIL_11064), caiA7 (LIL_12096).
2) trans-Hexadec-2-enoyl-CoA <=> (S)-3-Hydroxyhexadecanoyl-CoA. Reaction R04738. No gene is listed for this step.
3) (S)-3-Hydroxyhexadecanoyl-CoA <=> 3-Oxopalmitoyl-CoA. Reaction R04737. No gene is listed for this step.
4) 3-Oxopalmitoyl-CoA <=> Tetradecanoyl-CoA + Acetyl-CoA. Tetradecanoyl-CoA + Acetyl-CoA <=> CoA + 3-Oxopalmitoyl-CoA (R03991, EC 2.3.1.16). Catalysed by acetyl-CoA acyltransferase: paaJ2 (LIL_11435), paaJ5 (LIL_13378).
5) Tetradecanoyl-CoA <=> trans-Tetradec-2-enoyl-CoA. Tetradecanoyl-CoA + FAD <=> trans-Tetradec-2-enoyl-CoA + FADH2 (R03990, EC 1.3.8.7). Catalysed by acyl-CoA dehydrogenase: caiA3, caiA4, caiA5, caiA7.
6) trans-Tetradec-2-enoyl-CoA <=> (S)-3-Hydroxytetradecanoyl-CoA. Reaction R04740. No gene is listed for this step.
7) (S)-3-Hydroxytetradecanoyl-CoA <=> 3-Oxotetradecanoyl-CoA. Reaction R04739. No gene is listed for this step.
8) 3-Oxotetradecanoyl-CoA <=> Lauroyl-CoA + Acetyl-CoA. Lauroyl-CoA + Acetyl-CoA <=> CoA + 3-Oxotetradecanoyl-CoA (R03858, EC 2.3.1.16). Catalysed by acetyl-CoA acyltransferase: paaJ2, paaJ5.
9) Lauroyl-CoA <=> 2-trans-Dodecenoyl-CoA. Lauroyl-CoA + FAD <=> 2-trans-Dodecenoyl-CoA + FADH2 (R03857, EC 1.3.8.7). Catalysed by acyl-CoA dehydrogenase: caiA3, caiA4, caiA5, caiA7.
10) 2-trans-Dodecenoyl-CoA <=> (S)-3-Hydroxydodecanoyl-CoA. Reaction R04170. No gene is listed for this step.
11) (S)-3-Hydroxydodecanoyl-CoA <=> 3-Oxododecanoyl-CoA. Reaction R04741. No gene is listed for this step.
12) 3-Oxododecanoyl-CoA <=> Decanoyl-CoA + Acetyl-CoA. Decanoyl-CoA + Acetyl-CoA <=> CoA + 3-Oxododecanoyl-CoA (R04742, EC 2.3.1.16). Catalysed by acetyl-CoA acyltransferase: paaJ2, paaJ5.
13) Decanoyl-CoA <=> trans-Dec-2-enoyl-CoA. Decanoyl-CoA + FAD <=> trans-Dec-2-enoyl-CoA + FADH2 (R04754, EC 1.3.8.7). Catalysed by acyl-CoA dehydrogenase: caiA3, caiA4, caiA5, caiA7.
14) trans-Dec-2-enoyl-CoA <=> (S)-Hydroxydecanoyl-CoA. Reaction R04744. No gene is listed for this step.
15) (S)-Hydroxydecanoyl-CoA <=> 3-Oxodecanoyl-CoA. Reaction R04743. No gene is listed for this step.
16) 3-Oxodecanoyl-CoA <=> Octanoyl-CoA + Acetyl-CoA. Octanoyl-CoA + Acetyl-CoA <=> CoA + 3-Oxodecanoyl-CoA (R03778, EC 2.3.1.16). Catalysed by acetyl-CoA acyltransferase: paaJ2, paaJ5.
17) Octanoyl-CoA <=> trans-Oct-2-enoyl-CoA. Octanoyl-CoA + FAD <=> trans-Oct-2-enoyl-CoA + FADH2 (R03777, EC 1.3.8.7). Catalysed by acyl-CoA dehydrogenase: caiA3, caiA4, caiA5, caiA7.
18) trans-Oct-2-enoyl-CoA <=> (S)-3-Hydroxyoctanoyl-CoA. Reaction R04746. No gene is listed for this step.
19) (S)-3-Hydroxyoctanoyl-CoA <=> 3-Oxooctanoyl-CoA. Reaction R04745. No gene is listed for this step.
20) 3-Oxooctanoyl-CoA <=> Hexanoyl-CoA + Acetyl-CoA. Hexanoyl-CoA + Acetyl-CoA <=> CoA + 3-Oxooctanoyl-CoA (R04747, EC 2.3.1.16). Catalysed by acetyl-CoA acyltransferase: paaJ2, paaJ5.
21) Hexanoyl-CoA <=> trans-Hex-2-enoyl-CoA. Hexanoyl-CoA + FAD <=> trans-Hex-2-enoyl-CoA + FADH2 (R04751, EC 1.3.8.7). Catalysed by acyl-CoA dehydrogenase: caiA3, caiA4, caiA5, caiA7.
22) trans-Hex-2-enoyl-CoA <=> (S)-Hydroxyhexanoyl-CoA. Reaction R04749. No gene is listed for this step.
23) (S)-Hydroxyhexanoyl-CoA <=> 3-Oxohexanoyl-CoA. Reaction R04748. No gene is listed for this step.
24) 3-Oxohexanoyl-CoA <=> Butanoyl-CoA + Acetyl-CoA. Acetyl-CoA + Butanoyl-CoA <=> CoA + 3-Oxohexanoyl-CoA (R01177, EC 2.3.1.16, 2.3.1.9). Catalysed by acetyl-CoA C-acetyltransferase: paaJ3 (LIL_12660), paaJ4 (LIL_12884), paaJ6 (LIL_13399); acetyl-CoA acyltransferase: paaJ2, paaJ5.
25) Butanoyl-CoA <=> Crotonoyl-CoA. Butanoyl-CoA + FAD <=> FADH2 + Crotonoyl-CoA (R01175, EC 1.3.8.7). Catalysed by acyl-CoA dehydrogenase: caiA3, caiA4, caiA5, caiA7.
26) Crotonoyl-CoA <=> (S)-3-Hydroxybutanoyl-CoA. (S)-3-Hydroxybutanoyl-CoA <=> Crotonoyl-CoA + H2O (R03026, EC 4.2.1.150). Catalysed by short-chain-enoyl-CoA hydratase: LIL_11126.
27) (S)-3-Hydroxybutanoyl-CoA <=> Acetoacetyl-CoA. Reaction R01975. No gene is listed for this step.
28) Acetoacetyl-CoA <=> Acetyl-CoA. 2 Acetyl-CoA <=> CoA + Acetoacetyl-CoA (R00238, EC 2.3.1.16, 2.3.1.9). Catalysed by acetyl-CoA C-acetyltransferase: paaJ3, paaJ4, paaJ6; acetyl-CoA acyltransferase: paaJ2, paaJ5.

## Cobalamin biosynthesis, anaerobic, uroporphyrinogen III => sirohydrochlorin => cobyrinate a,c-diamide (module M00924, partly present)
1) Uroporphyrinogen III <=> Precorrin 2. 2 S-Adenosyl-L-methionine + Uroporphyrinogen III <=> 2 S-Adenosyl-L-homocysteine + Precorrin 2 (R03194, EC 2.1.1.107). Catalysed by uroporphyrin-III C-methyltransferase: cysG (LIL_13474).
2) Precorrin 2 <=> Sirohydrochlorin. Precorrin 2 + NAD+ <=> Sirohydrochlorin + NADH + H+ (R03947, EC 1.3.1.76). Catalysed by precorrin-2 dehydrogenase: LIL_13473.
3) Sirohydrochlorin <=> Cobalt-sirohydrochlorin. Sirohydrochlorin + Cobalt ion <=> Cobalt-sirohydrochlorin + 2 H+ (R05807, EC 4.99.1.3). Catalysed by sirohydrochlorin cobaltochelatase: cbiX (LIL_20146).
4) Cobalt-sirohydrochlorin <=> Cobalt-factor III. Cobalt-sirohydrochlorin + S-Adenosyl-L-methionine <=> Cobalt-factor III + S-Adenosyl-L-homocysteine (R05808, EC 2.1.1.151). Catalysed by precorrin-2/cobalt-factor-2 C20-methyltransferase: cobI (LIL_20140).
5) Cobalt-factor III <=> Cobalt-precorrin 4. S-Adenosyl-L-methionine + Cobalt-factor III + Reduced acceptor <=> S-Adenosyl-L-homocysteine + Cobalt-precorrin 4 + Acceptor (R11580, EC 2.1.1.272). Catalysed by precorrin-3B C17-methyltransferase / cobalt-factor III methyltransferase: cbiH (LIL_20138).
6) Cobalt-precorrin 4 <=> Cobalt-precorrin 5A. Cobalt-precorrin 4 + S-Adenosyl-L-methionine <=> Cobalt-precorrin 5A + S-Adenosyl-L-homocysteine (R05810, EC 2.1.1.271). Catalysed by precorrin-4/cobalt-precorrin-4 C11-methyltransferase: cbiF (LIL_20137).
7) Cobalt-precorrin 5A <=> Cobalt-precorrin 5B. Cobalt-precorrin 5A + H2O <=> Cobalt-precorrin 5B + Acetaldehyde (R07772, EC 3.7.1.12). Catalysed by cobalt-precorrin 5A hydrolase: cbiG (LIL_20139).
8) Cobalt-precorrin 5B <=> Cobalt-precorrin 6. Cobalt-precorrin 5B + S-Adenosyl-L-methionine <=> Cobalt-precorrin 6 + S-Adenosyl-L-homocysteine (R07773, EC 2.1.1.195). Catalysed by cobalt-precorrin-5B (C1)-methyltransferase: cbiD (LIL_20143).
9) Cobalt-precorrin 6 <=> Cobalt-dihydro-precorrin 6. Reaction R05812. No gene is listed for this step.
10) Cobalt-dihydro-precorrin 6 <=> Cobalt-precorrin 7. Cobalt-dihydro-precorrin 6 + S-Adenosyl-L-methionine <=> Cobalt-precorrin 7 + S-Adenosyl-L-homocysteine + CO2 (R07774, EC 2.1.1.196). Catalysed by precorrin-6B C5,15-methyltransferase / cobalt-precorrin-6B C5,C15-methyltransferase: cbiE (LIL_20141).
11) Cobalt-precorrin 7 <=> Cobalt-precorrin 8. Cobalt-precorrin 7 + S-Adenosyl-L-methionine <=> Cobalt-precorrin 8 + S-Adenosyl-L-homocysteine (R07775, EC 2.1.1.289). Catalysed by precorrin-6B C5,15-methyltransferase / cobalt-precorrin-6B C5,C15-methyltransferase: cbiE.
12) Cobalt-precorrin 8 <=> Cobyrinate (R05814, EC 5.4.99.60). Catalysed by precorrin-8X/cobalt-precorrin-8 methylmutase: cbiC (LIL_20142).
13) Cobyrinate <=> Cob(II)yrinate a,c diamide. Cobyrinate + 2 L-Glutamine + 2 ATP + 2 H2O <=> Cob(II)yrinate a,c diamide + 2 L-Glutamate + 2 ADP + 2 Orthophosphate (R05815, EC 6.3.5.11). Catalysed by cobyrinic acid a,c-diamide synthase: cbiA (LIL_20135).

## Histidine biosynthesis, PRPP => histidine (module M00026, partly present)
1) 5-Phospho-alpha-D-ribose 1-diphosphate <=> 1-(5-Phospho-D-ribosyl)-ATP. 1-(5-Phospho-D-ribosyl)-ATP + Diphosphate <=> ATP + 5-Phospho-alpha-D-ribose 1-diphosphate (R01071, EC 2.4.2.17). Catalysed by ATP phosphoribosyltransferase: hisG (LIL_11179); ATP phosphoribosyltransferase regulatory subunit: LIL_11049.
2) 1-(5-Phospho-D-ribosyl)-ATP <=> Phosphoribosyl-AMP. 1-(5-Phospho-D-ribosyl)-ATP + H2O <=> Phosphoribosyl-AMP + Diphosphate (R04035, EC 3.6.1.31). Catalysed by phosphoribosyl-ATP pyrophosphohydrolase: hisE (LIL_20072).
3) Phosphoribosyl-AMP <=> 5-(5-Phospho-D-ribosylaminoformimino)-1-(5-phosphoribosyl)-imidazole-4-carboxamide. Phosphoribosyl-AMP + H2O <=> 5-(5-Phospho-D-ribosylaminoformimino)-1-(5-phosphoribosyl)-imidazole-4-carboxamide (R04037, EC 3.5.4.19). Catalysed by phosphoribosyl-AMP cyclohydrolase: hisI (LIL_13123).
4) 5-(5-Phospho-D-ribosylaminoformimino)-1-(5-phosphoribosyl)-imidazole-4-carboxamide <=> N-(5'-Phospho-D-1'-ribulosylformimino)-5-amino-1-(5''-phospho-D-ribosyl)-4-imidazolecarboxamide (R04640, EC 5.3.1.16). Catalysed by phosphoribosylformimino-5-aminoimidazole carboxamide ribotide isomerase: hisA (LIL_10115).
5) N-(5'-Phospho-D-1'-ribulosylformimino)-5-amino-1-(5''-phospho-D-ribosyl)-4-imidazolecarboxamide <=> D-erythro-1-(Imidazol-4-yl)glycerol 3-phosphate. N-(5'-Phospho-D-1'-ribulosylformimino)-5-amino-1-(5''-phospho-D-ribosyl)-4-imidazolecarboxamide + L-Glutamine <=> D-erythro-1-(Imidazol-4-yl)glycerol 3-phosphate + 1-(5'-Phosphoribosyl)-5-amino-4-imidazolecarboxamide + L-Glutamate (R04558, EC 4.3.2.10). Catalysed by imidazole glycerol-phosphate synthase subunit HisF: hisF (LIL_11585); imidazole glycerol-phosphate synthase subunit HisH: hisH (LIL_10114).
6) D-erythro-1-(Imidazol-4-yl)glycerol 3-phosphate <=> 3-(Imidazol-4-yl)-2-oxopropyl phosphate. D-erythro-1-(Imidazol-4-yl)glycerol 3-phosphate <=> 3-(Imidazol-4-yl)-2-oxopropyl phosphate + H2O (R03457, EC 4.2.1.19). Catalysed by imidazoleglycerol-phosphate dehydratase: hisB (LIL_10113).
7) 3-(Imidazol-4-yl)-2-oxopropyl phosphate <=> L-Histidinol phosphate. L-Histidinol phosphate + 2-Oxoglutarate <=> 3-(Imidazol-4-yl)-2-oxopropyl phosphate + L-Glutamate (R03243, EC 2.6.1.9). Catalysed by histidinol-phosphate aminotransferase: hisC (LIL_11112).
8) L-Histidinol phosphate <=> L-Histidinol. Reaction R03013. No gene is listed for this step.
9) L-Histidinol <=> L-Histidinal. L-Histidinol + NAD+ <=> L-Histidinal + NADH + H+ (R03012, EC 1.1.1.23). Catalysed by histidinol dehydrogenase: hisD (LIL_11576).
10) L-Histidinal <=> L-Histidine. L-Histidinal + H2O + NAD+ <=> L-Histidine + NADH + H+ (R01163, EC 1.1.1.23). Catalysed by histidinol dehydrogenase: hisD.

## KDO2-lipid A biosynthesis, Raetz pathway, LpxL-LpxM type (module M00060, partly present)
1) UDP-N-acetyl-alpha-D-glucosamine <=> UDP-3-O-(3-hydroxytetradecanoyl)-N-acetylglucosamine. (3R)-3-Hydroxytetradecanoyl-[acyl-carrier protein] + UDP-N-acetyl-alpha-D-glucosamine <=> Acyl-carrier protein + UDP-3-O-(3-hydroxytetradecanoyl)-N-acetylglucosamine (R04567, EC 2.3.1.129). Catalysed by UDP-N-acetylglucosamine acyltransferase: lpxA (LIL_13255).
